One subsystem of 487.517 (emmamglass/PATHGENN), a genome-scale metabolic model of Neisseria meningitidis: 3 reactions and 4 genes.
The model file names no subsystems; reactions are grouped by the subsystem or pathway that their identifiers have in BiGG, VMH, KEGG or MetaCyc, so a group may be only a fragment of its pathway.
Identifiers like nmp:NMBB_0464 are KEGG genes, often of other species, which seem to stand in for this genome's matching genes.

1. UDP-N-acetylmuramate:L-alanine ligase (ADP-forming), EC 6.3.2.8
   UDP-MurNAc + ATP + L-Alanine -> UDP-N-acetylmuramoyl-L-alanine + ADP + Phosphate + H+  (cytosol)
   Genes: nmp:NMBB_0464 or sti:Sthe_1991

2. UDP-N-acetylmuramoyl-L-alanine:D-glutamate ligase(ADP-forming), EC 6.3.2.9
   UDP-N-acetylmuramoyl-L-alanine + ATP + D-Glutamate -> UDP-N-acetylmuramoyl-L-alanyl-D-glutamate + ADP + Phosphate + H+  (cytosol)
   Genes: nmw:NMAA_1515

3. Glutamate Racemase, EC 5.1.1.3
   L-Glutamate <-> D-Glutamate  (cytosol)
   Genes: nme:NMB0458

Genes: nmp:NMBB_0464, sti:Sthe_1991, nme:NMB0458, nmw:NMAA_1515

Subsystem: D-Glutamine and D-glutamate metabolism